Path2Models BMID000000141340: Tropane, piperidine and pyridine alkaloid biosynthesis
Organism: Corynebacterium glutamicum (strain R)
2 reactions and 2 genes.
The model assigns no subsystems; reactions are grouped by the KEGG pathway of their KEGG reaction, so a group may be only a fragment of its pathway. Arrows are two-way because the pipeline did not curate directions.

1. L-Phenylalanine:2-oxoglutarate aminotransferase, EC 2.6.1.1, 2.6.1.24, 2.6.1.42, 2.6.1.5, 2.6.1.57, 2.6.1.58, 2.6.1.60, 2.6.1.7, 2.6.1.9
   2-oxoglutarate + L-phenylalanine ⇌ keto-phenylpyruvate + L-glutamate  (intracellular)
   Genes: cgR_0297 or cgR_1985

2. L-phenylalanine:pyruvate aminotransferase, EC 2.6.1.58
   pyruvate + L-phenylalanine ⇌ keto-phenylpyruvate + L-alanine zwitterion  (intracellular)
   Genes: cgR_0297 or cgR_1985

Genes: cgR_0297, cgR_1985